Degradation of aromatic compounds - Gordonia sp. 135
KEGG pathway god01220
Organism: Gordonia sp. 135 (Prokaryotes > Bacteria > Actinomycetota > Gordonia)
Genes are placed on KEGG's reference pathway by orthology. The organism may not use every step.
Only part of this genome's gene assignments is listed here.
Class: Pathway map

Microorganisms are known to be capable of degrading diverse chemical substances including man-made chemicals in the environment that are mostly aromatic compounds. This diagram illustrates combination patterns of reaction modules for biodegradation of aromatic compounds, consisting of three main types of ring dihydroxylation modules, followed by meta- or ortho-cleavage modules, together with an optional preprocessing module for converting methyl group to carboxyl group on the aromatic ring.

## Benzoate degradation, benzoate => catechol / methylbenzoate => methylcatechol (module M00551, partly present)
1) Benzoate => (1R,6S)-1,6-Dihydroxycyclohexa-2,4-diene-1-carboxylate. Benzoate + NADH + H+ + Oxygen <=> (1R,6S)-1,6-Dihydroxycyclohexa-2,4-diene-1-carboxylate + NAD+ (R05621, EC 1.14.12.10). Catalysed by benzoate/toluate 1,2-dioxygenase subunit alpha: benA (GKZ92_19830); benzoate/toluate 1,2-dioxygenase subunit beta: benB (GKZ92_19835); benzoate/toluate 1,2-dioxygenase reductase component: GKZ92_19840.
2) (1R,6S)-1,6-Dihydroxycyclohexa-2,4-diene-1-carboxylate => Catechol. Reaction R00813.
3) New starting compound: Toluate => cis-1,2-Dihydroxy-4-methylcyclohexa-3,5-diene-1-carboxylate. Toluate + Oxygen + NADH + H+ <=> cis-1,2-Dihydroxy-4-methylcyclohexa-3,5-diene-1-carboxylate + NAD+ (R05290, EC 1.14.12.-). Catalysed by benzoate/toluate 1,2-dioxygenase subunit alpha: benA; benzoate/toluate 1,2-dioxygenase subunit beta: benB; benzoate/toluate 1,2-dioxygenase reductase component: GKZ92_19840.
4) cis-1,2-Dihydroxy-4-methylcyclohexa-3,5-diene-1-carboxylate => 4-Methylcatechol. Reaction R05292.
5) New starting compound: o-Toluate => 1,2-Dihydroxy-6-methylcyclohexa-3,5-dienecarboxylate. o-Toluate + Oxygen + NADH + H+ <=> 1,2-Dihydroxy-6-methylcyclohexa-3,5-dienecarboxylate + NAD+ (R05428, EC 1.14.12.-). Catalysed by benzoate/toluate 1,2-dioxygenase subunit alpha: benA; benzoate/toluate 1,2-dioxygenase subunit beta: benB; benzoate/toluate 1,2-dioxygenase reductase component: GKZ92_19840.
6) 1,2-Dihydroxy-6-methylcyclohexa-3,5-dienecarboxylate => 2,3-Dihydroxytoluene. Reaction R05314.
7) New starting compound: m-Methylbenzoate => 1,6-Dihydroxy-5-methylcyclohexa-2,4-dienecarboxylate. m-Methylbenzoate + NADH + Oxygen + H+ <=> 1,6-Dihydroxy-5-methylcyclohexa-2,4-dienecarboxylate + NAD+ (R05665, EC 1.14.12.-). Catalysed by benzoate/toluate 1,2-dioxygenase subunit alpha: benA; benzoate/toluate 1,2-dioxygenase subunit beta: benB; benzoate/toluate 1,2-dioxygenase reductase component: GKZ92_19840.
8) 1,6-Dihydroxy-5-methylcyclohexa-2,4-dienecarboxylate => 2,3-Dihydroxytoluene. Reaction R05309.

## Catechol ortho-cleavage, catechol => 3-oxoadipate (module M00568, partly present)
1) Catechol => cis,cis-Muconate. Catechol + Oxygen <=> cis,cis-Muconate (R00817, EC 1.13.11.1). Catalysed by catechol 1,2-dioxygenase: catA (GKZ92_07265), catA (GKZ92_19815).
2) cis,cis-Muconate => (S)-5-Oxo-2,5-dihydrofuran-2-acetate. Reaction R06989.
3) (S)-5-Oxo-2,5-dihydrofuran-2-acetate <=> 2-Oxo-2,3-dihydrofuran-5-acetate (R06990, EC 5.3.3.4). Catalysed by muconolactone D-isomerase: catC (GKZ92_19810).
4) 2-Oxo-2,3-dihydrofuran-5-acetate => 3-Oxoadipate. 2-Oxo-2,3-dihydrofuran-5-acetate + H2O <=> 3-Oxoadipate (R02991, EC 3.1.1.24). Catalysed by 3-oxoadipate enol-lactonase: GKZ92_15115, GKZ92_15140, pcaD (GKZ92_19860).

## Further reactions
- 2-Hydroxymuconate <=> gamma-Oxalocrotonate (R03966, EC 5.3.2.6). Catalysed by 4-oxalocrotonate tautomerase: GKZ92_09410.
- 2-Hydroxy-2,4-pentadienoate => 4-Hydroxy-2-oxopentanoate. 2-Hydroxy-2,4-pentadienoate + H2O <=> 4-Hydroxy-2-oxopentanoate (R02601, EC 4.2.1.80). Catalysed by 2-keto-4-pentenoate hydratase: GKZ92_03915, GKZ92_16340.
- 4-Hydroxy-2-oxopentanoate => Pyruvate + Acetaldehyde. Acetaldehyde + Pyruvate <=> 4-Hydroxy-2-oxopentanoate (R00750, EC 4.1.3.39). Catalysed by 4-hydroxy 2-oxovalerate aldolase: dmpG (GKZ92_03925), dmpG (GKZ92_16330).
- Acetaldehyde => Acetyl-CoA. Acetaldehyde + CoA + NAD+ <=> Acetyl-CoA + NADH + H+ (R00228, EC 1.2.1.10). Catalysed by acetaldehyde dehydrogenase / alcohol dehydrogenase: adhE (GKZ92_12655); acetaldehyde dehydrogenase: GKZ92_03920, GKZ92_16335.
- 2-Hydroxy-5-methyl-cis,cis-muconate <=> 2-Oxo-5-methyl-cis-muconate (R05389, EC 5.3.2.6). Catalysed by 4-oxalocrotonate tautomerase: GKZ92_09410.
- trans-Cinnamate => cis-3-(3-Carboxyethenyl)-3,5-cyclohexadiene-1,2-diol. trans-Cinnamate + Oxygen + NADH + H+ <=> cis-3-(3-Carboxyethenyl)-3,5-cyclohexadiene-1,2-diol + NAD+ (R06783, EC 1.14.12.19). Catalysed by 3-phenylpropionate/trans-cinnamate dioxygenase ferredoxin reductase component: GKZ92_03880, GKZ92_05850, GKZ92_10975, GKZ92_22070.
- 4-Methylcatechol => 3-Methyl-cis,cis-hexadienedioate. 4-Methylcatechol + Oxygen <=> 3-Methyl-cis,cis-hexadienedioate (R05299, EC 1.13.11.1). Catalysed by catechol 1,2-dioxygenase: catA.
- Toluate => cis-1,2-Dihydroxy-4-methylcyclohexa-3,5-diene-1-carboxylate. Toluate + Oxygen + NADPH + H+ <=> cis-1,2-Dihydroxy-4-methylcyclohexa-3,5-diene-1-carboxylate + NADP+ (R05291, EC 1.14.12.-). Catalysed by benzoate/toluate 1,2-dioxygenase subunit alpha: benA; benzoate/toluate 1,2-dioxygenase subunit beta: benB; benzoate/toluate 1,2-dioxygenase reductase component: GKZ92_19840.
- 2-Carboxy-2,5-dihydro-5-oxofuran-2-acetate => 2-Oxo-2,3-dihydrofuran-5-acetate. 2-Carboxy-2,5-dihydro-5-oxofuran-2-acetate <=> 2-Oxo-2,3-dihydrofuran-5-acetate + CO2 (R03470, EC 4.1.1.44). Catalysed by 4-carboxymuconolactone decarboxylase: GKZ92_18375, GKZ92_19930.
- Benzoate => (1R,6S)-1,6-Dihydroxycyclohexa-2,4-diene-1-carboxylate. Benzoate + NADPH + H+ + Oxygen <=> (1R,6S)-1,6-Dihydroxycyclohexa-2,4-diene-1-carboxylate + NADP+ (R05622, EC 1.14.12.10). Catalysed by benzoate/toluate 1,2-dioxygenase subunit alpha: benA; benzoate/toluate 1,2-dioxygenase subunit beta: benB; benzoate/toluate 1,2-dioxygenase reductase component: GKZ92_19840.
- epsilon-Caprolactone => 6-Hydroxyhexanoic acid. epsilon-Caprolactone + H2O <=> 6-Hydroxyhexanoic acid (R03751, EC 3.1.1.17, 3.1.1.83). Catalysed by gluconolactonase: GKZ92_14360; epsilon-lactone hydrolase: GKZ92_00905, GKZ92_11505, GKZ92_20420, GKZ92_20525, GKZ92_20930.
- 4-Hydroxyphenylacetate => 3,4-Dihydroxyphenylacetate. 4-Hydroxyphenylacetate + Oxygen + NADH + H+ <=> 3,4-Dihydroxyphenylacetate + NAD+ + H2O (R02698, EC 1.14.14.9). Catalysed by 4-hydroxyphenylacetate 3-monooxygenase: GKZ92_07270.
- 3,4-Dihydroxy-9,10-secoandrosta-1,3,5(10)-triene-9,17-dione => 3-Hydroxy-5,9,17-trioxo-4,5:9,10-disecoandrosta-1(10),2-dien-4-oate. 3,4-Dihydroxy-9,10-secoandrosta-1,3,5(10)-triene-9,17-dione + Oxygen <=> 3-Hydroxy-5,9,17-trioxo-4,5:9,10-disecoandrosta-1(10),2-dien-4-oate (R04597, EC 1.13.11.25). Catalysed by 3,4-dihydroxy-9,10-secoandrosta-1,3,5(10)-triene-9,17-dione 4,5-dioxygenase: GKZ92_03975, bphC (GKZ92_16410).
- (4R,7R)-4-Isopropenyl-7-methyl-2-oxo-oxepanone => (3R)-6-Hydroxy-3-isopropenyl-heptanoate. (4R,7R)-4-Isopropenyl-7-methyl-2-oxo-oxepanone + H2O <=> (3R)-6-Hydroxy-3-isopropenyl-heptanoate (R06390, EC 3.1.1.83). Catalysed by epsilon-lactone hydrolase: GKZ92_00905, GKZ92_11505, GKZ92_20420, GKZ92_20525, GKZ92_20930.
- Phenylpropanoate => cis-3-(Carboxy-ethyl)-3,5-cyclo-hexadiene-1,2-diol. Phenylpropanoate + Oxygen + NADH + H+ <=> cis-3-(Carboxy-ethyl)-3,5-cyclo-hexadiene-1,2-diol + NAD+ (R06782, EC 1.14.12.19). Catalysed by 3-phenylpropionate/trans-cinnamate dioxygenase ferredoxin reductase component: GKZ92_03880, GKZ92_05850, GKZ92_10975, GKZ92_22070.
- 1-Hydroxymethylnaphthalene => 1-Naphthaldehyde. 1-Hydroxymethylnaphthalene + NAD+ <=> 1-Naphthaldehyde + NADH + H+ (R06917, EC 1.1.1.1). Catalysed by S-(hydroxymethyl)glutathione dehydrogenase / alcohol dehydrogenase: GKZ92_14995; acetaldehyde dehydrogenase / alcohol dehydrogenase: adhE; alcohol dehydrogenase, propanol-preferring: GKZ92_11050, GKZ92_17265, GKZ92_20405.
- (2-Naphthyl)methanol => 2-Naphthaldehyde. (2-Naphthyl)methanol + NAD+ <=> 2-Naphthaldehyde + NADH + H+ (R06927, EC 1.1.1.1). Catalysed by S-(hydroxymethyl)glutathione dehydrogenase / alcohol dehydrogenase: GKZ92_14995; acetaldehyde dehydrogenase / alcohol dehydrogenase: adhE; alcohol dehydrogenase, propanol-preferring: GKZ92_11050, GKZ92_17265, GKZ92_20405.
- 2-Fluorobenzoate => 6-Fluorocyclohexadiene-cis,cis-1,2-diol-1-carboxylate. 2-Fluorobenzoate + NADH + H+ + Oxygen <=> 6-Fluorocyclohexadiene-cis,cis-1,2-diol-1-carboxylate + NAD+ (R08101, EC 1.14.12.10). Catalysed by benzoate/toluate 1,2-dioxygenase subunit alpha: benA; benzoate/toluate 1,2-dioxygenase subunit beta: benB; benzoate/toluate 1,2-dioxygenase reductase component: GKZ92_19840.
- 3-Fluorobenzoate => 5-Fluorocyclohexadiene-cis,cis-1,2-diol-1-carboxylate. 3-Fluorobenzoate + NADH + H+ + Oxygen <=> 5-Fluorocyclohexadiene-cis,cis-1,2-diol-1-carboxylate + NAD+ (R08109, EC 1.14.12.10). Catalysed by benzoate/toluate 1,2-dioxygenase subunit alpha: benA; benzoate/toluate 1,2-dioxygenase subunit beta: benB; benzoate/toluate 1,2-dioxygenase reductase component: GKZ92_19840.
- 4-Fluorobenzoate => 4-Fluorocyclohexadiene-cis,cis-1,2-diol-1-carboxylate. 4-Fluorobenzoate + NADH + H+ + Oxygen <=> 4-Fluorocyclohexadiene-cis,cis-1,2-diol-1-carboxylate + NAD+ (R08110, EC 1.14.12.10). Catalysed by benzoate/toluate 1,2-dioxygenase subunit alpha: benA; benzoate/toluate 1,2-dioxygenase subunit beta: benB; benzoate/toluate 1,2-dioxygenase reductase component: GKZ92_19840.
